Spontaneous in Toxoplasma gondii ME49
Subsystem of model_Tgondii (BioSystemsUM/merlinv4_paper), a genome-scale metabolic model of Toxoplasma gondii ME49. It holds 127 reactions and 2 genes.

1. Aldoifosfamide <=> Isophosphoramide mustard + Acrolein
   Aldoifosfamide ⇌ Acrolein + Isophosphoramide mustard  (inside)
   KEGG R08289

2. Aldophosphamide <=> Phosphoramide mustard + Acrolein
   Aldophosphamide ⇌ Acrolein + Phosphoramide mustard  (inside)
   KEGG R08279

3. 2-Aminobut-2-enoate + H2O <=> 2-Oxobutanoate + Ammonia
   H2O + 2-Aminobut-2-enoate ⇌ 2-Oxobutanoate + Ammonia  (inside)
   KEGG R08637

4. 2-Iminobutanoate + H2O <=> 2-Oxobutanoate + Ammonia, EC 3.5.99.10, 4.3.1.19
   H2O + 2-Iminobutanoate ⇌ 2-Oxobutanoate + Ammonia  (inside)
   KEGG R11098

5. 7-(Dihydroxymethyl)bacteriochlorophyllide c <=> Bacteriochlorophyllide e + H2O, EC 1.17.98.2
   7-(Dihydroxymethyl)bacteriochlorophyllide c ⇌ H2O + Bacteriochlorophyllide e  (inside)
   KEGG R11709

6. (9Z,15Z)-(13S)-12,13-Epoxyoctadeca-9,11,15-trienoic acid + H2O <=> 9-Hydroxy-12-oxo-10(E),15(Z)-octadecadienoic acid
   H2O + (9Z,15Z)-(13S)-12,13-Epoxyoctadeca-9,11,15-trienoic acid ⇌ 9-Hydroxy-12-oxo-10(E),15(Z)-octadecadienoic acid  (inside)
   KEGG R12140

7. 6alpha-Hydroxygermacra-1(10),4,11(13)-trien-12-oate <=> Costunolide + H2O, EC 1.14.14.150
   6alpha-Hydroxygermacra-1(10),4,11(13)-trien-12-oate ⇌ H2O + Costunolide  (inside)
   KEGG R12132

8. 5-Oxo-1,2-campholide <=> [(1R)-2,2,3-Trimethyl-5-oxocyclopent-3-enyl]acetate
   5-Oxo-1,2-campholide ⇌ [(1R)-2,2,3-Trimethyl-5-oxocyclopent-3-enyl]acetate  (inside)
   KEGG R10022

9. Abieta-7,13-dien-18,18-diol <=> Abietal + H2O, EC 1.14.14.145
   Abieta-7,13-dien-18,18-diol ⇌ H2O + Abietal  (inside)
   KEGG R10078

10. Tetrangomycin <=> Tetrangulol + H2O
   Tetrangomycin ⇌ H2O + Tetrangulol  (inside)
   KEGG R06650

11. 6alpha,8beta-Dihydroxygermacra-1(10),4,11(13)-trien-12-oate <=> Eupatolide + H2O, EC 1.14.14.169
   6alpha,8beta-Dihydroxygermacra-1(10),4,11(13)-trien-12-oate ⇌ H2O + Eupatolide  (inside)
   KEGG R12268

12. 2,4,5-Trichloro-2,5-cyclohexadiene-1-ol <=> 2,5-Dichlorophenol + Hydrochloric acid
   2,4,5-Trichloro-2,5-cyclohexadiene-1-ol ⇌ 2,5-Dichlorophenol + Hydrochloric acid  (inside)
   KEGG R05484

13. 2,4-Dichloro-2,5-dihydro-5-oxofuran-2-acetate <=> cis-2-Chloro-4-carboxymethylenebut-2-en-1,4-olide + Hydrochloric acid
   2,4-Dichloro-2,5-dihydro-5-oxofuran-2-acetate ⇌ cis-2-Chloro-4-carboxymethylenebut-2-en-1,4-olide + Hydrochloric acid  (inside)
   KEGG R10097

14. 2-Chloro-2,5-dihydro-5-oxofuran-2-acetate <=> cis-4-Carboxymethylenebut-2-en-4-olide + Hydrochloric acid
   2-Chloro-2,5-dihydro-5-oxofuran-2-acetate ⇌ cis-4-Carboxymethylenebut-2-en-4-olide + Hydrochloric acid  (inside)
   KEGG R04500

15. 1,2,4-Trichlorobenzene + Hydrochloric acid <=> 1,3,4,6-Tetrachloro-1,4-cyclohexadiene
   Hydrochloric acid + 1,2,4-Trichlorobenzene ⇌ 1,3,4,6-Tetrachloro-1,4-cyclohexadiene  (inside)
   KEGG R05483

16. 5-(N-Methyl-4,5-dihydro-1H-pyrrol-2-yl)pyridin-2-ol + H2O <=> 6-Hydroxypseudooxynicotine, EC 1.5.3.5, 1.5.3.6
   H2O + 5-(N-Methyl-4,5-dihydro-1H-pyrrol-2-yl)pyridin-2-ol ⇌ 6-Hydroxypseudooxynicotine  (inside)
   KEGG R11049

17. Ammonia + HCO3- <=> Carbamate + H2O, EC 2.7.2.2
   Ammonia + HCO3- ⇌ H2O + Carbamate  (inside)
   KEGG R12185

18. Carbamate <=> Ammonia + CO2, EC 4.2.1.104, 3.5.1.110
   Carbamate ⇌ Ammonia + CO2  (inside)
   KEGG R07316

19. Deacetylisoipecoside <=> Demethylisoalangiside
   Deacetylisoipecoside ⇌ Demethylisoalangiside  (inside)
   KEGG R05889

20. 6-Hydroxyprotopine <=> Dihydrosanguinarine + 2 H2O
   6-Hydroxyprotopine ⇌ 2 H2O + Dihydrosanguinarine  (inside)
   KEGG R04701

21. 8alpha-Hydroxygermacra-1(10),4,11(13)-trien-12-oate <=> 8-epi-Inunolide + H2O, EC 1.14.14.170
   8alpha-Hydroxygermacra-1(10),4,11(13)-trien-12-oate ⇌ 8-epi-Inunolide + H2O  (inside)
   KEGG R12274

22. 4-Carboxy-2-hydroxy-6-methoxy-6-oxohexa-2,4-dienoate <=> 2-Pyrone-4,6-dicarboxylate + Methanol
   4-Carboxy-2-hydroxy-6-methoxy-6-oxohexa-2,4-dienoate ⇌ 2-Pyrone-4,6-dicarboxylate + Methanol  (inside)
   KEGG R09274

23. 2,4-Dihydroxycinnamoyl-CoA <=> Umbelliferone + CoA
   2,4-Dihydroxycinnamoyl-CoA ⇌ Umbelliferone + CoA  (inside)
   KEGG R12310

24. Dehydroalanine <=> 2-Iminopropanoate, EC 4.3.1.17
   Dehydroalanine ⇌ 2-Iminopropanoate  (inside)
   KEGG R11100

25. 2-Iminopropanoate + H2O <=> Pyruvate + Ammonia, EC 3.5.99.10, 4.3.1.17
   H2O + 2-Iminopropanoate ⇌ Ammonia + Pyruvate  (inside)
   KEGG R11099

26. Dehydroalanine + H2O <=> Pyruvate + Ammonia
   H2O + Dehydroalanine ⇌ Ammonia + Pyruvate  (inside)
   KEGG R08698

27. (S)-2,3,4,5-Tetrahydropyridine-2-carboxylate + H2O <=> L-2-Aminoadipate 6-semialdehyde, EC 1.2.1.31, 1.4.1.18
   H2O + (S)-2,3,4,5-Tetrahydropyridine-2-carboxylate ⇌ L-2-Aminoadipate 6-semialdehyde  (inside)
   KEGG R02317

28. (2R,3R)-3-Methylglutamyl-5-semialdehyde-N6-lysine <=> L-Pyrrolysine + H2O
   (2R,3R)-3-Methylglutamyl-5-semialdehyde-N6-lysine ⇌ H2O + L-Pyrrolysine  (inside)
   KEGG R10013

29. (1R,2S)-Naphthalene 1,2-oxide <=> 1-Naphthol
   (1R,2S)-Naphthalene 1,2-oxide ⇌ 1-Naphthol  (inside)
   KEGG R07009

30. (1S,2R)-Naphthalene 1,2-oxide <=> 1-Naphthol
   (1S,2R)-Naphthalene 1,2-oxide ⇌ 1-Naphthol  (inside)
   KEGG R07010

31. 5-Hydroxyisourate + H+ + H2O <=> (R)(-)-Allantoin + CO2
   H2O + H+ + 5-Hydroxyisourate ⇌ (R)(-)-Allantoin + CO2  (inside)
   KEGG R06063

32. (E)-Phenylacetaldoxime <=> (Z)-Phenylacetaldehyde oxime, EC 1.14.14.44
   (E)-Phenylacetaldoxime ⇌ (Z)-Phenylacetaldehyde oxime  (inside)
   KEGG R10041

33. Dopamine quinone <=> 2-Descarboxy-cyclo-dopa
   Dopamine quinone ⇌ 2-Descarboxy-cyclo-dopa  (inside)
   KEGG R08833

34. 2-Descarboxy-cyclo-dopa + Betalamic acid <=> 2-Descarboxy-betanidin + H2O
   Betalamic acid + 2-Descarboxy-cyclo-dopa ⇌ H2O + 2-Descarboxy-betanidin  (inside)
   KEGG R08834

35. C-13(2)-Carboxypyropheophorbide a <=> Pyropheophorbide a + CO2, EC 3.1.1.82
   C-13(2)-Carboxypyropheophorbide a ⇌ Pyropheophorbide a + CO2  (inside)
   KEGG R08976

36. (1R,6R)-1,4,5,5a,6,9-Hexahydrophenazine-1,6-dicarboxylate + Oxygen <=> (1R,10aS)-1,4,10,10a-Tetrahydrophenazine-1-carboxylate + Hydrogen peroxide + CO2
   Oxygen + (1R,6R)-1,4,5,5a,6,9-Hexahydrophenazine-1,6-dicarboxylate ⇌ (1R,10aS)-1,4,10,10a-Tetrahydrophenazine-1-carboxylate + Hydrogen peroxide + CO2  (inside)
   KEGG R11570

37. (1R,10aS)-1,4,10,10a-Tetrahydrophenazine-1-carboxylate <=> (1R)-1,4,5,10-Tetrahydrophenazine-1-carboxylate
   (1R,10aS)-1,4,10,10a-Tetrahydrophenazine-1-carboxylate ⇌ (1R)-1,4,5,10-Tetrahydrophenazine-1-carboxylate  (inside)
   KEGG R11571

38. (1R)-1,4,5,10-Tetrahydrophenazine-1-carboxylate + Oxygen <=> 5,10-Dihydrophenazine + Hydrogen peroxide + CO2
   Oxygen + (1R)-1,4,5,10-Tetrahydrophenazine-1-carboxylate ⇌ 5,10-Dihydrophenazine + Hydrogen peroxide + CO2  (inside)
   KEGG R11572

39. 5,10-Dihydrophenazine + Oxygen <=> Phenazine + Hydrogen peroxide
   Oxygen + 5,10-Dihydrophenazine ⇌ Phenazine + Hydrogen peroxide  (inside)
   KEGG R11573

40. 2-Aminomalonate semialdehyde <=> Aminoacetaldehyde + CO2, EC 1.1.1.276, 1.1.1.387
   2-Aminomalonate semialdehyde ⇌ Aminoacetaldehyde + CO2  (inside)
   KEGG R06830

41. (E)-2-Methylpropanal oxime <=> (Z)-2-Methylpropanal oxime, EC 1.14.14.41
   (E)-2-Methylpropanal oxime ⇌ (Z)-2-Methylpropanal oxime  (inside)
   KEGG R10034

42. Deacetylipecoside <=> Demethylalangiside
   Deacetylipecoside ⇌ Demethylalangiside  (inside)
   KEGG R05887

43. 5-Hydroxyisourate + H+ + H2O <=> (S)-Allantoin + CO2
   H2O + H+ + 5-Hydroxyisourate ⇌ (S)-Allantoin + CO2  (inside)
   KEGG R06064

44. Strictosidine aglycone <=> Dialdehyde
   Strictosidine aglycone ⇌ Dialdehyde  (inside)
   KEGG R05844

45. Dialdehyde + H+ <=> 4,21-Dehydrocorynantheine aldehyde + H2O
   H+ + Dialdehyde ⇌ H2O + 4,21-Dehydrocorynantheine aldehyde  (inside)
   KEGG R05845

46. 4,21-Dehydrocorynantheine aldehyde <=> 4,21-Dehydrogeissoschizine
   4,21-Dehydrocorynantheine aldehyde ⇌ 4,21-Dehydrogeissoschizine  (inside)
   KEGG R05824

47. 4,21-Dehydrogeissoschizine <=> Cathenamine
   4,21-Dehydrogeissoschizine ⇌ Cathenamine  (inside)
   KEGG R05846

48. 1,6,6-Trimethyl-2,7-dioxabicyclo[3.2.2]nonan-3-one <=> 4,5-Dihydro-5,5-dimethyl-4-(3-oxobutyl)furan-2(3H)-one
   1,6,6-Trimethyl-2,7-dioxabicyclo[3.2.2]nonan-3-one ⇌ 4,5-Dihydro-5,5-dimethyl-4-(3-oxobutyl)furan-2(3H)-one  (inside)
   KEGG R04578

49. 1-(Methylnitrosoamino)-4-(3-pyridinyl)-1,4-butanediol <=> 5-(3-Pyridyl)-2-hydroxytetrahydrofuran + N-Nitrosomethanamine
   1-(Methylnitrosoamino)-4-(3-pyridinyl)-1,4-butanediol ⇌ N-Nitrosomethanamine + 5-(3-Pyridyl)-2-hydroxytetrahydrofuran  (inside)
   KEGG R09434

50. 4-Hydroxy-4-(methylnitrosoamino)-1-(3-pyridinyl)-1-butanone <=> 4-Oxo-1-(3-pyridyl)-1-butanone + N-Nitrosomethanamine
   4-Hydroxy-4-(methylnitrosoamino)-1-(3-pyridinyl)-1-butanone ⇌ N-Nitrosomethanamine + 4-Oxo-1-(3-pyridyl)-1-butanone  (inside)
   KEGG R09433

51. 2-Amino-3-oxo-4-phosphonooxybutyrate <=> 3-Amino-2-oxopropyl phosphate + CO2, EC 1.1.1.262
   2-Amino-3-oxo-4-phosphonooxybutyrate ⇌ 3-Amino-2-oxopropyl phosphate + CO2  (inside)
   KEGG R07406

52. (4R)-7-Hydroxy-4-isopropenyl-7-methyl-2-oxo-oxepanone <=> (3R)-3-Isopropenyl-6-oxoheptanoate, EC 1.14.13.105
   (4R)-7-Hydroxy-4-isopropenyl-7-methyl-2-oxo-oxepanone ⇌ (3R)-3-Isopropenyl-6-oxoheptanoate  (inside)
   KEGG R09392

53. (Z)-3-Ureidoacrylate peracid + NADH + H+ <=> Ureidoacrylate + NAD+ + H2O
   H+ + NADH + (Z)-3-Ureidoacrylate peracid ⇌ H2O + NAD+ + Ureidoacrylate  (inside)
   KEGG R09981

54. Chanoclavine-I aldehyde + H+ <=> 6,8-Dimethyl-6,7,8,9-tetradehydroergoline + H2O
   H+ + Chanoclavine-I aldehyde ⇌ H2O + 6,8-Dimethyl-6,7,8,9-tetradehydroergoline  (inside)
   KEGG R12094

55. Aurachin B + H2O <=> 3,4-Dihydroxy-2-methy-4-[(2E,6E)-farnesyl]-3,4-dihydroquinoline 1-oxide, EC 1.1.1.394
   H2O + Aurachin B ⇌ 3,4-Dihydroxy-2-methy-4-[(2E,6E)-farnesyl]-3,4-dihydroquinoline 1-oxide  (inside)
   KEGG R11148

56. L-Hydroxyarginine <=> Guanidine + (S)-1-Pyrroline-5-carboxylate + H2O, EC 1.14.20.7
   L-Hydroxyarginine ⇌ H2O + Guanidine + (S)-1-Pyrroline-5-carboxylate  (inside)
   KEGG R10082

57. 7-O-Acetylsalutaridinol <=> Thebaine + Acetate, EC 4.2.99.24
   7-O-Acetylsalutaridinol ⇌ Acetate + Thebaine  (inside)
   KEGG R04769

58. 2-Aminobut-2-enoate <=> 2-Iminobutanoate, EC 4.3.1.19
   2-Aminobut-2-enoate ⇌ 2-Iminobutanoate  (inside)
   KEGG R11101

59. Aminoacetone + CO2 <=> L-2-Amino-3-oxobutanoic acid, EC 1.1.1.381
   Aminoacetone + CO2 ⇌ L-2-Amino-3-oxobutanoic acid  (inside)
   KEGG R03758

60. (4S)-7-Hydroxy-4-isopropenyl-7-methyl-2-oxo-oxepanone <=> (3S)-3-Isopropenyl-6-oxoheptanoate, EC 1.14.13.105
   (4S)-7-Hydroxy-4-isopropenyl-7-methyl-2-oxo-oxepanone ⇌ (3S)-3-Isopropenyl-6-oxoheptanoate  (inside)
   KEGG R09391

61. (5aS)-5,5a-Dihydrophenazine-1,6-dicarboxylate <=> 5,10-Dihydrophenazine-1,6-dicarboxylate
   (5aS)-5,5a-Dihydrophenazine-1,6-dicarboxylate ⇌ 5,10-Dihydrophenazine-1,6-dicarboxylate  (inside)
   KEGG R11574

62. 5,10-Dihydrophenazine-1,6-dicarboxylate + Oxygen <=> Phenazine-1,6-dicarboxylic acid + Hydrogen peroxide
   Oxygen + 5,10-Dihydrophenazine-1,6-dicarboxylate ⇌ Phenazine-1,6-dicarboxylic acid + Hydrogen peroxide  (inside)
   KEGG R11575

63. 5-Formyl-2-furoate + H2O <=> 5-(Dihydroxymethyl)furan-2-carboxylate, EC 1.1.3.47
   H2O + 5-Formyl-2-furoate ⇌ 5-(Dihydroxymethyl)furan-2-carboxylate  (inside)
   KEGG R10856

64. 2,5-Diaminopyrimidine nucleoside triphosphate <=> 2,5-Diamino-6-(5'-triphosphoryl-3',4'-trihydroxy-2'-oxopentyl)-amino-4-oxopyrimidine, EC 3.5.4.16
   2,5-Diaminopyrimidine nucleoside triphosphate ⇌ 2,5-Diamino-6-(5'-triphosphoryl-3',4'-trihydroxy-2'-oxopentyl)-amino-4-oxopyrimidine  (inside)
   Genes: TGME49_253780
   KEGG R05048

65. 7,8-Dihydroneopterin 3'-triphosphate + H2O <=> 2,5-Diamino-6-(5'-triphosphoryl-3',4'-trihydroxy-2'-oxopentyl)-amino-4-oxopyrimidine, EC 3.5.4.16
   H2O + 7,8-Dihydroneopterin 3'-triphosphate ⇌ 2,5-Diamino-6-(5'-triphosphoryl-3',4'-trihydroxy-2'-oxopentyl)-amino-4-oxopyrimidine  (inside)
   Genes: TGME49_253780
   KEGG R04639

66. S-Sulfinatoglutathione + H2O <=> Glutathione + Sulfite, EC 1.13.11.18
   H2O + S-Sulfinatoglutathione ⇌ Sulfite + Glutathione  (inside)
   KEGG R11947

67. Selenodiglutathione + Glutathione <=> Glutathioselenol + Glutathione disulfide
   Selenodiglutathione + Glutathione ⇌ Glutathione disulfide + Glutathioselenol  (inside)
   KEGG R09368

68. Selenite + 4 Glutathione + 2 H+ <=> Selenodiglutathione + Glutathione disulfide + 3 H2O
   2 H+ + Selenite + 4 Glutathione ⇌ Glutathione disulfide + 3 H2O + Selenodiglutathione  (inside)
   KEGG R09367

69. Indole-3-acetaldoxime N-oxide + Glutathione <=> S-[(E)-N-Hydroxy(indol-3-yl)acetimidoyl]-L-glutathione + H2O, EC 1.14.14.45
   Indole-3-acetaldoxime N-oxide + Glutathione ⇌ H2O + S-[(E)-N-Hydroxy(indol-3-yl)acetimidoyl]-L-glutathione  (inside)
   KEGG R11736

70. Glutathione + Formaldehyde <=> S-(Hydroxymethyl)glutathione, EC 4.4.1.22
   Formaldehyde + Glutathione ⇌ S-(Hydroxymethyl)glutathione  (inside)
   KEGG R06982

71. 1-aci-Nitro-2-phenylethane + Glutathione <=> S-[(Z)-N-Hydroxy(phenyl)acetimidoyl]-L-glutathione + H2O, EC 1.14.14.45
   1-aci-Nitro-2-phenylethane + Glutathione ⇌ H2O + S-[(Z)-N-Hydroxy(phenyl)acetimidoyl]-L-glutathione  (inside)
   KEGG R11739

72. Furan-2,5-dicarbaldehyde + H2O <=> 5-(Dihydroxymethyl)furan-2-carbaldehyde, EC 1.1.3.47
   H2O + Furan-2,5-dicarbaldehyde ⇌ 5-(Dihydroxymethyl)furan-2-carbaldehyde  (inside)
   KEGG R10854

73. 4-Aminobutyraldehyde <=> 1-Pyrroline + H2O, EC 2.6.1.82
   4-Aminobutyraldehyde ⇌ H2O + 1-Pyrroline  (inside)
   KEGG R07408

74. (10aS)-10,10a-Dihydrophenazine-1-carboxylate <=> 5,10-Dihydrophenazine-1-carboxylate
   (10aS)-10,10a-Dihydrophenazine-1-carboxylate ⇌ 5,10-Dihydrophenazine-1-carboxylate  (inside)
   KEGG R11576

75. 5,10-Dihydrophenazine-1-carboxylate + Oxygen <=> Phenazine-1-carboxylate + Hydrogen peroxide
   Oxygen + 5,10-Dihydrophenazine-1-carboxylate ⇌ Phenazine-1-carboxylate + Hydrogen peroxide  (inside)
   KEGG R11577

76. 2 Monodehydroascorbate <=> Dehydroascorbate + Ascorbate, EC 1.11.1.11
   2 Monodehydroascorbate ⇌ Ascorbate + Dehydroascorbate  (inside)
   KEGG R03186

77. Ascorbate <=> L-xylo-Hexulonolactone, EC 1.1.3.8
   Ascorbate ⇌ L-xylo-Hexulonolactone  (inside)
   Genes: TGME49_205740
   KEGG R00647

78. Ascorbate + 2 Ferricytochrome c <=> Dehydroascorbate + 2 Ferrocytochrome c + 2 H+, EC 1.3.2.3
   2 Ferricytochrome c + Ascorbate ⇌ 2 H+ + 2 Ferrocytochrome c + Dehydroascorbate  (inside)
   KEGG R07679

79. Nitroxyl + 2 Ferrocytochrome c + Oxygen + H+ <=> Nitrite + 2 Ferricytochrome c + H2O, EC 1.7.3.6
   Oxygen + H+ + 2 Ferrocytochrome c + Nitroxyl ⇌ H2O + 2 Ferricytochrome c + Nitrite  (inside)
   KEGG R10914

80. Trypanothione + Dehydroascorbate <=> Trypanothione disulfide + Ascorbate
   Trypanothione + Dehydroascorbate ⇌ Trypanothione disulfide + Ascorbate  (inside)
   KEGG R08358

81. Trypanothione + Tryparedoxin disulfide <=> Trypanothione disulfide + Tryparedoxin
   Trypanothione + Tryparedoxin disulfide ⇌ Trypanothione disulfide + Tryparedoxin  (inside)
   KEGG R08361

82. L-Dopachrome + 3,4-Dihydroxy-L-phenylalanine <=> 2-Carboxy-2,3-dihydro-5,6-dihydroxyindole + Dopaquinone
   L-Dopachrome + 3,4-Dihydroxy-L-phenylalanine ⇌ 2-Carboxy-2,3-dihydro-5,6-dihydroxyindole + Dopaquinone  (inside)
   KEGG R03672

83. Dopaquinone <=> 2-Carboxy-2,3-dihydro-5,6-dihydroxyindole
   Dopaquinone ⇌ 2-Carboxy-2,3-dihydro-5,6-dihydroxyindole  (inside)
   KEGG R02962

84. 2-Carboxy-2,3-dihydro-5,6-dihydroxyindole + Betalamic acid <=> Betanidin + H2O
   2-Carboxy-2,3-dihydro-5,6-dihydroxyindole + Betalamic acid ⇌ H2O + Betanidin  (inside)
   KEGG R08821

85. Dopaxanthin quinone <=> Betanidin
   Dopaxanthin quinone ⇌ Betanidin  (inside)
   KEGG R08829

86. Liquiritigenin + [Reduced NADPH---hemoprotein reductase] + Oxygen <=> Licodione + [Oxidized NADPH---hemoprotein reductase] + H2O, EC 1.14.14.162
   Oxygen + Liquiritigenin + [Reduced NADPH---hemoprotein reductase] ⇌ H2O + [Oxidized NADPH---hemoprotein reductase] + Licodione  (inside)
   KEGG R07198

87. N-Methylmyosmine + H2O <=> Pseudooxynicotine
   H2O + N-Methylmyosmine ⇌ Pseudooxynicotine  (inside)
   KEGG R11176

88. 6-Hydroxyhexan-6-olide <=> Adipate semialdehyde
   6-Hydroxyhexan-6-olide ⇌ Adipate semialdehyde  (inside)
   KEGG R05098

89. Iminoarginine + H2O <=> 5-Guanidino-2-oxopentanoate + Ammonia, EC 1.4.99.6
   H2O + Iminoarginine ⇌ Ammonia + 5-Guanidino-2-oxopentanoate  (inside)
   KEGG R11017

90. 4-[(Hydroxymethyl)nitrosoamino]-1-(3-pyridinyl)-1-butanone <=> 4-(Nitrosoamino)-1-(3-pyridinyl)-1-butanone + Formaldehyde
   4-[(Hydroxymethyl)nitrosoamino]-1-(3-pyridinyl)-1-butanone ⇌ Formaldehyde + 4-(Nitrosoamino)-1-(3-pyridinyl)-1-butanone  (inside)
   KEGG R09431

91. alpha-[3-[(Hydroxymethyl)nitrosoamino]propyl]-3-pyridinemethanol <=> alpha-[3-(Nitrosoamino)propyl]-3-pyridinemethanol + Formaldehyde
   alpha-[3-[(Hydroxymethyl)nitrosoamino]propyl]-3-pyridinemethanol ⇌ alpha-[3-(Nitrosoamino)propyl]-3-pyridinemethanol + Formaldehyde  (inside)
   KEGG R09432

92. Formaldehyde + Mycothiol <=> S-(Hydroxymethyl)mycothiol
   Formaldehyde + Mycothiol ⇌ S-(Hydroxymethyl)mycothiol  (inside)
   KEGG R10302

93. Hydroxymethylbilane <=> Uroporphyrinogen I + H2O
   Hydroxymethylbilane ⇌ H2O + Uroporphyrinogen I  (inside)
   KEGG R03166

94. (13S,14R)-1,8-Dihydroxy-13-O-acetyl-N-methylcanadine <=> 4'-O-Desmethyl-3-O-acetylpapaveroxine + H+
   (13S,14R)-1,8-Dihydroxy-13-O-acetyl-N-methylcanadine ⇌ H+ + 4'-O-Desmethyl-3-O-acetylpapaveroxine  (inside)
   KEGG R11691

95. Dihydrochanoclavine-I aldehyde + H+ <=> 6,8-Dimethyl-6,7-didehydroergoline + H2O
   H+ + Dihydrochanoclavine-I aldehyde ⇌ H2O + 6,8-Dimethyl-6,7-didehydroergoline  (inside)
   KEGG R12091

96. L-Dopachrome <=> 5,6-Dihydroxyindole + CO2
   L-Dopachrome ⇌ 5,6-Dihydroxyindole + CO2  (inside)
   KEGG R03674

97. Fumiquinazoline C <=> Fumiquinazoline D
   Fumiquinazoline C ⇌ Fumiquinazoline D  (inside)
   KEGG R12421

98. Bathorhodopsin <=> Lumirhodopsin
   Bathorhodopsin ⇌ Lumirhodopsin  (inside)
   KEGG R05041

99. Lumirhodopsin <=> Metarhodopsin
   Lumirhodopsin ⇌ Metarhodopsin  (inside)
   KEGG R06194

100. 6-Hydroxyferuloyl-CoA <=> Scopoletin + CoA
   6-Hydroxyferuloyl-CoA ⇌ Scopoletin + CoA  (inside)
   KEGG R11550

101. 2,6-Dihydroxypseudooxynicotine <=> 2,6-Dihydroxy-N-methylmyosmine + H2O
   2,6-Dihydroxypseudooxynicotine ⇌ H2O + 2,6-Dihydroxy-N-methylmyosmine  (inside)
   KEGG R07947

102. Trichloroethanol <=> Chloral
   Trichloroethanol ⇌ Chloral  (inside)
   KEGG R09149

103. dTDP-2,6-dideoxy-D-glycero-hex-2-enos-4-ulose <=> dTDP-3,4-dioxo-2,6-dideoxy-D-glucose, EC 4.2.1.159
   dTDP-2,6-dideoxy-D-glycero-hex-2-enos-4-ulose ⇌ dTDP-3,4-dioxo-2,6-dideoxy-D-glucose  (inside)
   KEGG R11034

104. [Sulfur-carrier protein]-Gly-NH-CH2-C(O)-S-L-cysteine <=> [Sulfur-carrier protein]-Gly-Gly-L-Cys, EC 3.13.1.6
   [Sulfur-carrier protein]-Gly-NH-CH2-C(O)-S-L-cysteine ⇌ [Sulfur-carrier protein]-Gly-Gly-L-Cys  (inside)
   KEGG R11523

105. 4-Methyl-2-oxopentanoate + CO2 <=> (2S)-2-Isopropyl-3-oxosuccinate, EC 1.1.1.85
   4-Methyl-2-oxopentanoate + CO2 ⇌ (2S)-2-Isopropyl-3-oxosuccinate  (inside)
   KEGG R01652

106. 9alpha-Hydroxyandrosta-1,4-diene-3,17-dione <=> 3-Hydroxy-9,10-secoandrosta-1,3,5(10)-triene-9,17-dione
   9alpha-Hydroxyandrosta-1,4-diene-3,17-dione ⇌ 3-Hydroxy-9,10-secoandrosta-1,3,5(10)-triene-9,17-dione  (inside)
   KEGG R09885

107. 3alpha-Hydroxy-3,5-dihydromonacolin L acid <=> Monacolin L acid + H2O, EC 1.14.14.124
   3alpha-Hydroxy-3,5-dihydromonacolin L acid ⇌ H2O + Monacolin L acid  (inside)
   KEGG R10792

108. 2 2,3,6-Trihydroxypyridine + 2 Oxygen <=> Blue pigment + 2 Hydrogen peroxide
   2 Oxygen + 2 2,3,6-Trihydroxypyridine ⇌ Blue pigment + 2 Hydrogen peroxide  (inside)
   KEGG R07948

109. FMN-N5-oxide + NADH <=> FMN + H2O + NAD+ + H+, EC 1.14.14.22, 1.14.99.46
   FMN-N5-oxide + NADH ⇌ H2O + H+ + NAD+ + FMN  (inside)
   KEGG R12539

110. (1R,2S)-Naphthalene 1,2-oxide <=> 2-Naphthol
   (1R,2S)-Naphthalene 1,2-oxide ⇌ 2-Naphthol  (inside)
   KEGG R07011

111. (1S,2R)-Naphthalene 1,2-oxide <=> 2-Naphthol
   (1S,2R)-Naphthalene 1,2-oxide ⇌ 2-Naphthol  (inside)
   KEGG R07012

112. Papaveroxine <=> Narcotine hemiacetal
   Papaveroxine ⇌ Narcotine hemiacetal  (inside)
   KEGG R10018

113. Epoxypheophorbide a + H2O <=> Red chlorophyll catabolite, EC 1.14.15.17
   Epoxypheophorbide a + H2O ⇌ Red chlorophyll catabolite  (inside)
   KEGG R11228

114. 4'-O-Desmethylpapaveroxine <=> Narcotoline hemiacetal
   4'-O-Desmethylpapaveroxine ⇌ Narcotoline hemiacetal  (inside)
   KEGG R11695

115. 2-Succinylbenzoyl-CoA <=> Spirodilactone + CoA
   2-Succinylbenzoyl-CoA ⇌ Spirodilactone + CoA  (inside)
   KEGG R05455

116. 16-Epivellosimine <=> Vellosimine
   16-Epivellosimine ⇌ Vellosimine  (inside)
   KEGG R05826

117. 1-Carboxybiuret <=> Biuret + CO2
   1-Carboxybiuret ⇌ CO2 + Biuret  (inside)
   KEGG R12335

118. 4,5-seco-Dopa <=> Betalamic acid + H2O
   4,5-seco-Dopa ⇌ H2O + Betalamic acid  (inside)
   KEGG R08837

119. 3-Methoxytyramine + Betalamic acid <=> 3-Methoxytyramine-betaxanthin + H2O
   3-Methoxytyramine + Betalamic acid ⇌ H2O + 3-Methoxytyramine-betaxanthin  (inside)
   KEGG R08831

120. cyclo-Dopa-glucuronylglucoside + Betalamic acid <=> Amaranthin + H2O
   cyclo-Dopa-glucuronylglucoside + Betalamic acid ⇌ H2O + Amaranthin  (inside)
   KEGG R08818

121. 3,4-Dihydroxy-L-phenylalanine + Betalamic acid <=> Dopaxanthin + H2O
   Betalamic acid + 3,4-Dihydroxy-L-phenylalanine ⇌ H2O + Dopaxanthin  (inside)
   KEGG R08827

122. Dopamine + Betalamic acid <=> Miraxanthin-V + H2O
   Dopamine + Betalamic acid ⇌ H2O + Miraxanthin-V  (inside)
   KEGG R08835

123. cyclo-Dopa 5-O-glucoside + Betalamic acid <=> Betanin + H2O
   cyclo-Dopa 5-O-glucoside + Betalamic acid ⇌ H2O + Betanin  (inside)
   KEGG R08820

124. L-Tyrosine + Betalamic acid <=> Portulacaxanthin II + H2O
   L-Tyrosine + Betalamic acid ⇌ H2O + Portulacaxanthin II  (inside)
   KEGG R08825

125. (E)-2-Methylbutanal oxime <=> (Z)-2-Methylbutanal oxime, EC 1.14.14.41
   (E)-2-Methylbutanal oxime ⇌ (Z)-2-Methylbutanal oxime  (inside)
   KEGG R10030

126. 4 4-Hydroxylamino-2,6-dinitrotoluene + Oxygen <=> 2 2,2',6,6'-Tetranitro-4,4'-azoxytoluene + 4 H2O
   Oxygen + 4 4-Hydroxylamino-2,6-dinitrotoluene ⇌ 4 H2O + 2 2,2',6,6'-Tetranitro-4,4'-azoxytoluene  (inside)
   KEGG R08020

127. Iminoglycine + H2O <=> Glyoxylate + Ammonia, EC 1.4.3.19
   H2O + Iminoglycine ⇌ Glyoxylate + Ammonia  (inside)
   KEGG R10245

Genes: TGME49_253780, TGME49_205740